# Microbial metabolism in diverse environments - Enterobacter hormaechei subsp. hormaechei (part 2 of 2)
KEGG pathway eclz01120
Organism: Enterobacter hormaechei subsp. hormaechei (Prokaryotes > Bacteria > Enterobacteria > Enterobacter)
The steps and any description are KEGG's general ones. This genome's genes are matched to them by orthology.

Further reactions:
- Succinate semialdehyde <=> Succinate. Succinate semialdehyde + NAD+ + H2O <=> Succinate + NADH + H+ (R00713, EC 1.2.1.16, 1.2.1.24). Catalysed by succinate-semialdehyde dehydrogenase / glutarate-semialdehyde dehydrogenase: LI64_02955, gabD; succinate-semialdehyde dehydrogenase: LI64_11530.
- Succinate semialdehyde <=> Succinate. Succinate semialdehyde + NADP+ + H2O <=> Succinate + NADPH + H+ (R00714, EC 1.2.1.16, 1.2.1.79). Catalysed by succinate-semialdehyde dehydrogenase / glutarate-semialdehyde dehydrogenase: LI64_02955, gabD; succinate-semialdehyde dehydrogenase: LI64_11530.
- (S)-3-Hydroxybutanoyl-CoA <=> Acetoacetyl-CoA. (S)-3-Hydroxybutanoyl-CoA + NADP+ <=> Acetoacetyl-CoA + NADPH + H+ (R01976, EC 1.1.1.157). Catalysed by 3-hydroxybutyryl-CoA dehydrogenase: LI64_10425.
- L-Glutamate <=> L-Glutamine. 2 L-Glutamate + NADP+ <=> L-Glutamine + 2-Oxoglutarate + NADPH + H+ (R00114, EC 1.4.1.13). Catalysed by glutamate synthase (NADPH) large chain: gltB; glutamate synthase (NADPH) small chain: LI64_19270.
- 2-Oxoglutarate <=> Succinyl-CoA. 2-Oxoglutarate + CoA + NAD+ <=> Succinyl-CoA + CO2 + NADH + H+ (R08549, EC 1.2.1.105). Catalysed by 2-oxoglutarate dehydrogenase E1 component: LI64_06740; dihydrolipoyl dehydrogenase: LI64_03880; 2-oxoglutarate dehydrogenase E2 component (dihydrolipoamide succinyltransferase): LI64_06745.
- 4-Aminobutanoate <=> Succinate semialdehyde. 4-Aminobutanoate + 2-Oxoglutarate <=> Succinate semialdehyde + L-Glutamate (R01648, EC 2.6.1.19). Catalysed by 4-aminobutyrate aminotransferase: LI64_20320.
- L-Glutamate <=> L-Glutamyl-tRNA(Glu). tRNA(Glu) + L-Glutamate + ATP <=> L-Glutamyl-tRNA(Glu) + Diphosphate + AMP (R05578, EC 6.1.1.17). Catalysed by glutamyl-tRNA synthetase: gltX (LI64_15160).
- L-Glutamyl-tRNA(Glu) <=> (S)-4-Amino-5-oxopentanoate. L-Glutamyl-tRNA(Glu) + NADPH + H+ <=> (S)-4-Amino-5-oxopentanoate + tRNA(Glu) + NADP+ (R04109, EC 1.2.1.70). Catalysed by glutamyl-tRNA reductase: hemA (LI64_12395).
- (S)-4-Amino-5-oxopentanoate <=> 5-Aminolevulinate. 5-Aminolevulinate <=> (S)-4-Amino-5-oxopentanoate (R02272, EC 5.4.3.8). Catalysed by glutamate-1-semialdehyde 2,1-aminomutase: LI64_04180.
- 5-Aminolevulinate <=> Porphobilinogen. 2 5-Aminolevulinate <=> Porphobilinogen + 2 H2O (R00036, EC 4.2.1.24). Catalysed by porphobilinogen synthase: LI64_04730.
- Porphobilinogen <=> Hydroxymethylbilane. 4 Porphobilinogen + H2O <=> Hydroxymethylbilane + 4 Ammonia (R00084, EC 2.5.1.61). Catalysed by hydroxymethylbilane synthase: hemC (LI64_00990).
- Hydroxymethylbilane <=> Uroporphyrinogen III. Hydroxymethylbilane <=> Uroporphyrinogen III + H2O (R03165, EC 4.2.1.75). Catalysed by uroporphyrinogen-III synthase: hemD (LI64_00985).
- Uroporphyrinogen III <=> Precorrin 2. 2 S-Adenosyl-L-methionine + Uroporphyrinogen III <=> 2 S-Adenosyl-L-homocysteine + Precorrin 2 (R03194, EC 2.1.1.107). Catalysed by uroporphyrin-III C-methyltransferase / precorrin-2 dehydrogenase / sirohydrochlorin ferrochelatase: LI64_16780, cysG (LI64_19960); uroporphyrin-III C-methyltransferase: LI64_00980.
- Precorrin 2 <=> Sirohydrochlorin. Precorrin 2 + NAD+ <=> Sirohydrochlorin + NADH + H+ (R03947, EC 1.3.1.76). Catalysed by uroporphyrin-III C-methyltransferase / precorrin-2 dehydrogenase / sirohydrochlorin ferrochelatase: LI64_16780, cysG.
- Isocitrate <=> Glyoxylate. Isocitrate <=> Succinate + Glyoxylate (R00479, EC 4.1.3.1). Catalysed by isocitrate/methylisocitrate lyase: LI64_01530.
- 3-Phospho-D-glycerate <=> 3-Phosphonooxypyruvate. 3-Phospho-D-glycerate + NAD+ <=> 3-Phosphonooxypyruvate + NADH + H+ (R01513, EC 1.1.1.95). Catalysed by D-3-phosphoglycerate dehydrogenase / 2-oxoglutarate reductase: LI64_17470, LI64_20530.
- Glycerone phosphate <=> Methylglyoxal. Glycerone phosphate <=> Methylglyoxal + Orthophosphate (R01016, EC 4.2.3.3). Catalysed by methylglyoxal synthase: mgsA (LI64_08050).
- D-Ribose 5-phosphate <=> 5-Phospho-alpha-D-ribose 1-diphosphate. ATP + D-Ribose 5-phosphate <=> AMP + 5-Phospho-alpha-D-ribose 1-diphosphate (R01049, EC 2.7.6.1). Catalysed by ribose-phosphate pyrophosphokinase: LI64_12410.
- L-Lysine <=> N6-Hydroxy-L-lysine. L-Lysine + Oxygen + NADPH + H+ <=> N6-Hydroxy-L-lysine + NADP+ + H2O (R00448, EC 1.14.13.59). Catalysed by lysine N6-hydroxylase: LI64_13685.
- N6-Hydroxy-L-lysine <=> N6-Acetyl-N6-hydroxy-L-lysine. Acetyl-CoA + N6-Hydroxy-L-lysine <=> CoA + N6-Acetyl-N6-hydroxy-L-lysine (R03168, EC 2.3.1.102). Catalysed by acetyl CoA:N6-hydroxylysine acetyl transferase: LI64_13675.
- N6-Acetyl-N6-hydroxy-L-lysine <=> N2-Citryl-N6-acetyl-N6-hydroxy-L-lysine. Citrate + N6-Acetyl-N6-hydroxy-L-lysine + ATP <=> N2-Citryl-N6-acetyl-N6-hydroxy-L-lysine + AMP + Diphosphate (R10090, EC 6.3.2.38). Catalysed by N2-citryl-N6-acetyl-N6-hydroxylysine synthase: LI64_13670.
- N2-Citryl-N6-acetyl-N6-hydroxy-L-lysine <=> Aerobactin. N2-Citryl-N6-acetyl-N6-hydroxy-L-lysine + N6-Acetyl-N6-hydroxy-L-lysine + ATP <=> Aerobactin + AMP + Diphosphate (R10091, EC 6.3.2.39). Catalysed by aerobactin synthase: LI64_13680.
- L-Serine <=> O-Acetyl-L-serine. L-Serine + Acetyl-CoA <=> O-Acetyl-L-serine + CoA (R00586, EC 2.3.1.30). Catalysed by serine O-acetyltransferase: cysE (LI64_00865).
- Hydrogen sulfide + O-Acetyl-L-serine <=> Acetate + L-Cysteine. O-Acetyl-L-serine + Hydrogen sulfide <=> L-Cysteine + Acetate (R00897, EC 2.5.1.47). Catalysed by cysteine synthase: LI64_05170, LI64_15220.
- L-Serine <=> 5,10-Methylenetetrahydromethanopterin. L-Serine + 5,6,7,8-Tetrahydromethanopterin <=> 5,10-Methylenetetrahydromethanopterin + Glycine + H2O (R09099, EC 2.1.2.1). Catalysed by glycine hydroxymethyltransferase: LI64_15805.
- 2-Phospho-D-glycerate <=> 3-Phospho-D-glycerate (R01518, EC 5.4.2.11, 5.4.2.12). Catalysed by 2,3-bisphosphoglycerate-dependent phosphoglycerate mutase: gpmA (LI64_06895); 2,3-bisphosphoglycerate-independent phosphoglycerate mutase: LI64_00840; 2,3-bisphosphoglycerate-dependent phosphoglycerate mutase: LI64_03325.
- alpha-D-Glucose 6-phosphate <=> beta-D-Fructose 6-phosphate (R02740, EC 5.3.1.9). Catalysed by glucose-6-phosphate isomerase: pgi; glucose-6-phosphate isomerase, archaeal: LI64_03470, LI64_03475, LI64_16175.
- 4-Hydroxybenzoate <=> Phenol. 4-Hydroxybenzoate <=> Phenol + CO2 (R01238, EC 4.1.1.61). Catalysed by vanillate/4-hydroxybenzoate decarboxylase subunit C: LI64_16690; flavin prenyltransferase: LI64_14930, LI64_16695; vanillate/4-hydroxybenzoate decarboxylase subunit D: LI64_16685.
- Formate <=> CO2. Formate + NAD+ <=> H+ + CO2 + NADH (R00519, EC 1.17.1.9). Catalysed by formate dehydrogenase major subunit: LI64_21560, LI64_21565; formate dehydrogenase iron-sulfur subunit: LI64_21570; formate dehydrogenase subunit gamma: LI64_21575.
- Formaldehyde <=> Formate. Formaldehyde + NAD+ + H2O <=> Formate + NADH + H+ (R00604, EC 1.2.1.46). Catalysed by glutathione-independent formaldehyde dehydrogenase: LI64_18130.
- S-(Hydroxymethyl)glutathione <=> S-Formylglutathione. S-(Hydroxymethyl)glutathione + NAD+ <=> S-Formylglutathione + NADH + H+ (R06983, EC 1.1.1.284). Catalysed by S-(hydroxymethyl)glutathione dehydrogenase / alcohol dehydrogenase: LI64_11740, LI64_17920, LI64_23280.
- S-Formylglutathione <=> Formate. S-Formylglutathione + H2O <=> Formate + Glutathione (R00527, EC 3.1.2.12). Catalysed by S-formylglutathione hydrolase: LI64_14370, LI64_17930, LI64_23270.
- D-Gluconic acid <=> 6-Phospho-D-gluconate. ATP + D-Gluconic acid <=> ADP + 6-Phospho-D-gluconate (R01737, EC 2.7.1.12). Catalysed by gluconokinase: gntK (LI64_20215).
- D-Gluconic acid <=> 2-Keto-D-gluconic acid. D-Gluconic acid + NADP+ <=> 2-Keto-D-gluconic acid + NADPH + H+ (R01739, EC 1.1.1.215). Catalysed by glyoxylate/hydroxypyruvate/2-ketogluconate reductase: LI64_01225.
- 2-Dehydro-3-deoxy-D-gluconate <=> (4S)-4,6-Dihydroxy-2,5-dioxohexanoate. 2-Dehydro-3-deoxy-D-gluconate + NAD+ <=> (4S)-4,6-Dihydroxy-2,5-dioxohexanoate + NADH + H+ (R01542, EC 1.1.1.127). Catalysed by 2-dehydro-3-deoxy-D-gluconate 5-dehydrogenase: LI64_09165, LI64_17170.
- L-Aspartate 4-semialdehyde <=> (2S,4S)-4-Hydroxy-2,3,4,5-tetrahydrodipicolinate. L-Aspartate 4-semialdehyde + Pyruvate <=> (2S,4S)-4-Hydroxy-2,3,4,5-tetrahydrodipicolinate + H2O (R10147, EC 4.3.3.7). Catalysed by 4-hydroxy-tetrahydrodipicolinate synthase: LI64_15385.
- L-2,4-Diaminobutanoate <=> 1,3-Diaminopropane. L-2,4-Diaminobutanoate <=> 1,3-Diaminopropane + CO2 (R07650, EC 4.1.1.86). Catalysed by L-2,4-diaminobutyrate decarboxylase: LI64_14190.
- 2-Oxohept-3-enedioate <=> 2,4-Dihydroxyhept-2-enedioate. 2-Oxohept-3-enedioate + H2O <=> 2,4-Dihydroxyhept-2-enedioate (R04132, EC 4.2.1.-). Catalysed by 2-oxo-hept-3-ene-1,7-dioate hydratase: LI64_03015.
- 3-Hydroxypimeloyl-CoA <=> 3-Oxopimeloyl-CoA. 3-Hydroxypimeloyl-CoA + NAD+ <=> 3-Oxopimeloyl-CoA + NADH + H+ (R05305, EC 1.1.1.35). Catalysed by 3-hydroxyacyl-CoA dehydrogenase / enoyl-CoA hydratase / 3-hydroxybutyryl-CoA epimerase: fadJ; 3-hydroxyacyl-CoA dehydrogenase / enoyl-CoA hydratase / 3-hydroxybutyryl-CoA epimerase / enoyl-CoA isomerase: fadB.
- 3-Oxopimeloyl-CoA <=> Glutaryl-CoA. 3-Oxopimeloyl-CoA + CoA <=> Glutaryl-CoA + Acetyl-CoA (R05586, EC 2.3.1.16). Catalysed by acetyl-CoA acyltransferase: fadI, fadA.
- 5-Hydroxyisourate <=> 5-Hydroxy-2-oxo-4-ureido-2,5-dihydro-1H-imidazole-5-carboxylate. 5-Hydroxyisourate + H2O <=> 5-Hydroxy-2-oxo-4-ureido-2,5-dihydro-1H-imidazole-5-carboxylate (R06601, EC 3.5.2.17). Catalysed by 5-hydroxyisourate hydrolase: LI64_00470.
- Urea <=> HCO3- + Ammonia. Urea + 2 H2O <=> HCO3- + 2 Ammonia (R13420, EC 3.5.1.5). Catalysed by urease subunit alpha: ureC (LI64_18390); urease subunit beta: ureB (LI64_18385); urease subunit gamma: ureA (LI64_18380).
- Ammonia <=> L-Glutamine. ATP + L-Glutamate + Ammonia <=> ADP + Orthophosphate + L-Glutamine (R00253, EC 6.3.1.2). Catalysed by glutamine synthetase: glnA (LI64_21665).
- Dimethyl sulfide <=> Dimethyl sulfoxide. Dimethyl sulfide + Menaquinone + H2O <=> Dimethyl sulfoxide + Menaquinol (R09501, EC 1.8.5.3). Catalysed by anaerobic dimethyl sulfoxide reductase subunit A: LI64_07760; anaerobic dimethyl sulfoxide reductase subunit B: LI64_07765; anaerobic dimethyl sulfoxide reductase subunit C: LI64_07770.
- 3'-Phosphoadenylyl sulfate <=> Adenylyl sulfate. 3'-Phosphoadenylyl sulfate + H2O <=> Adenylyl sulfate + Orthophosphate (R00508, EC 3.1.3.7). Catalysed by 3'(2'), 5'-bisphosphate nucleotidase: LI64_02435.
- O-Succinyl-L-homoserine + Hydrogen sulfide <=> L-Homocysteine + Succinate (R01288, EC 2.5.1.48). Catalysed by cystathionine gamma-synthase: LI64_21285.
- Thiosulfate <=> Sulfite. Thiosulfate + Cyanide ion <=> Sulfite + Thiocyanate (R01931, EC 2.8.1.1). Catalysed by thiosulfate/3-mercaptopyruvate sulfurtransferase: sseA (LI64_15710); thiosulfate sulfurtransferase: glpE (LI64_20155).
- Carbamoyl phosphate <=> Ammonia + CO2. ATP + Ammonia + HCO3- <=> ADP + Carbamoyl phosphate + H2O (R00150, EC 2.7.2.2). Catalysed by carbamate kinase: LI64_02705.
- D-Glucose 1-phosphate <=> UDP-glucose. UTP + D-Glucose 1-phosphate <=> Diphosphate + UDP-glucose (R00289, EC 2.7.7.9). Catalysed by UTP--glucose-1-phosphate uridylyltransferase: LI64_12235, LI64_13905.
- UDP-glucose <=> UDP-glucuronate. UDP-glucose + H2O + 2 NAD+ <=> UDP-glucuronate + 2 NADH + 2 H+ (R00286, EC 1.1.1.22). Catalysed by UDPglucose 6-dehydrogenase: LI64_13845.
- O-Phospho-L-serine <=> L-Serine. O-Phospho-L-serine + H2O <=> L-Serine + Orthophosphate (R00582, EC 3.1.3.3). Catalysed by phosphoserine phosphatase: serB (LI64_03280).
- (R)-Lactate <=> Pyruvate. (R)-Lactate + NAD+ <=> Pyruvate + NADH + H+ (R00704, EC 1.1.1.28). Catalysed by D-lactate dehydrogenase (quinone): LI64_14275; D-lactate dehydrogenase: LI64_10345.
- Ethanol <=> Acetaldehyde. Ethanol + NADP+ <=> Acetaldehyde + NADPH + H+ (R00746, EC 1.1.1.2). Catalysed by alcohol/geraniol dehydrogenase (NADP+): LI64_19245.
- Ethanol <=> Acetaldehyde. Ethanol + NAD+ <=> Acetaldehyde + NADH + H+ (R00754, EC 1.1.1.1). Catalysed by alcohol dehydrogenase: LI64_21505; S-(hydroxymethyl)glutathione dehydrogenase / alcohol dehydrogenase: LI64_11740, LI64_17920, LI64_23280; acetaldehyde dehydrogenase / alcohol dehydrogenase: LI64_12220; alcohol dehydrogenase, propanol-preferring: adhP (LI64_11015).
- D-Fructose 1-phosphate <=> Glycerone phosphate. D-Fructose 1-phosphate <=> Glycerone phosphate + D-Glyceraldehyde (R02568, EC 4.1.2.13). Catalysed by fructose-bisphosphate aldolase, class II: LI64_01855, LI64_17500; fructose-bisphosphate aldolase, class I: LI64_14085.
- D-Glucose 1-phosphate <=> alpha-D-Glucose. D-Glucose 1-phosphate + H2O <=> alpha-D-Glucose + Orthophosphate (R00947, EC 3.1.3.10). Catalysed by glucose-1-phosphatase: LI64_08150; glucose-1-phosphatase: LI64_21610.
- alpha-D-Glucose <=> beta-D-Glucose (R01602, EC 5.1.3.3). Catalysed by aldose 1-epimerase: galM (LI64_06905).
- beta-D-Glucose <=> beta-D-Glucose 6-phosphate. ATP + beta-D-Glucose <=> ADP + beta-D-Glucose 6-phosphate (R01600, EC 2.7.1.2). Catalysed by glucokinase: glk (LI64_15100).
- alpha-D-Glucose <=> alpha-D-Glucose 6-phosphate. ATP + alpha-D-Glucose <=> ADP + alpha-D-Glucose 6-phosphate (R01786, EC 2.7.1.2). Catalysed by glucokinase: glk.
- D-Glucose 1-phosphate <=> alpha-D-Glucose 6-phosphate (R00959, EC 5.4.2.2). Catalysed by phosphoglucomutase: LI64_06635.
- Butanal <=> Butanoyl-CoA. Butanal + CoA + NAD+ <=> Butanoyl-CoA + NADH + H+ (R01172, EC 1.2.1.10). Catalysed by acetaldehyde dehydrogenase / alcohol dehydrogenase: LI64_12220.
- Benzoyl phosphate <=> Benzoate. Benzoyl phosphate + H2O <=> Benzoate + Orthophosphate (R01421, EC 3.6.1.7). Catalysed by acylphosphatase: LI64_08075.
- D-Glucuronate <=> D-Fructuronate (R01482, EC 5.3.1.12). Catalysed by glucuronate isomerase: LI64_18720.
- Pyridoxine <=> Pyridoxal. Pyridoxine + NADP+ <=> Pyridoxal + NADPH + H+ (R01708, EC 1.1.1.65). Catalysed by pyridoxine 4-dehydrogenase: LI64_09935.
- Pyridoxamine <=> Pyridoxal. Pyridoxamine + H2O + Oxygen <=> Pyridoxal + Ammonia + Hydrogen peroxide (R01710, EC 1.4.3.5). Catalysed by pyridoxamine 5'-phosphate oxidase: LI64_09690.
- Pyridoxine <=> Pyridoxal. Pyridoxine + Oxygen <=> Pyridoxal + Hydrogen peroxide (R01711, EC 1.4.3.5). Catalysed by pyridoxamine 5'-phosphate oxidase: LI64_09690.
- L-Homoserine <=> O-Phospho-L-homoserine. ATP + L-Homoserine <=> ADP + O-Phospho-L-homoserine (R01771, EC 2.7.1.39). Catalysed by homoserine kinase: LI64_03370.
- O-Phospho-L-homoserine <=> L-Threonine. O-Phospho-L-homoserine + H2O <=> L-Threonine + Orthophosphate (R01466, EC 4.2.3.1). Catalysed by threonine synthase: LI64_03375.
- L-Threonine <=> Glycine. L-Threonine <=> Glycine + Acetaldehyde (R00751, EC 4.1.2.48). Catalysed by threonine aldolase: LI64_07640.
- L-Homoserine <=> L-Aspartate 4-semialdehyde. L-Homoserine + NAD+ <=> L-Aspartate 4-semialdehyde + NADH + H+ (R01773, EC 1.1.1.3). Catalysed by bifunctional aspartokinase / homoserine dehydrogenase 1: thrA; bifunctional aspartokinase / homoserine dehydrogenase 2: metL.
- L-Homoserine <=> L-Aspartate 4-semialdehyde. L-Homoserine + NADP+ <=> L-Aspartate 4-semialdehyde + NADPH + H+ (R01775, EC 1.1.1.3). Catalysed by bifunctional aspartokinase / homoserine dehydrogenase 1: thrA; bifunctional aspartokinase / homoserine dehydrogenase 2: metL.
- L-Homoserine <=> O-Succinyl-L-homoserine. Succinyl-CoA + L-Homoserine <=> CoA + O-Succinyl-L-homoserine (R01777, EC 2.3.1.46). Catalysed by homoserine O-succinyltransferase/O-acetyltransferase: LI64_01520.
- Pectin <=> Pectate. Pectin + n H2O <=> n Methanol + Pectate (R02362, EC 3.1.1.11). Catalysed by pectinesterase: LI64_06965.
- 4-(4-Deoxy-alpha-D-gluc-4-enuronosyl)-D-galacturonate <=> 5-Dehydro-4-deoxy-D-glucuronate. 4-(4-Deoxy-alpha-D-gluc-4-enuronosyl)-D-galacturonate <=> 2 5-Dehydro-4-deoxy-D-glucuronate (R04382, EC 4.2.2.6). Catalysed by oligogalacturonide lyase: LI64_17180.
- L-Rhamnose <=> L-Rhamnulose (R02437, EC 5.3.1.14). Catalysed by L-rhamnose isomerase: LI64_21475.
- L-Rhamnulose <=> L-Rhamnulose 1-phosphate. ATP + L-Rhamnulose <=> ADP + L-Rhamnulose 1-phosphate (R03014, EC 2.7.1.5). Catalysed by rhamnulokinase: LI64_21470.
- L-Rhamnulose 1-phosphate <=> (S)-Lactaldehyde + Glycerone phosphate. L-Rhamnulose 1-phosphate <=> Glycerone phosphate + (S)-Lactaldehyde (R02263, EC 4.1.2.19). Catalysed by rhamnulose-1-phosphate aldolase: LI64_21480.
- (S)-Lactaldehyde <=> (S)-Lactate. (S)-Lactaldehyde + NAD+ + H2O <=> (S)-Lactate + NADH + H+ (R01446, EC 1.2.1.22). Catalysed by lactaldehyde dehydrogenase / glycolaldehyde dehydrogenase: LI64_10580.
- D-Mannonate <=> D-Fructuronate. D-Mannonate + NAD+ <=> D-Fructuronate + NADH + H+ (R02454, EC 1.1.1.57). Catalysed by fructuronate reductase: LI64_10250.
- 4-Hydroxyphenylacetate <=> 3,4-Dihydroxyphenylacetate. 4-Hydroxyphenylacetate + Oxygen + NADH + H+ <=> 3,4-Dihydroxyphenylacetate + NAD+ + H2O (R02698, EC 1.14.14.9). Catalysed by 4-hydroxyphenylacetate 3-monooxygenase: LI64_02995; flavin reductase (NADH): hpaC (LI64_02990).
- N-Succinyl-LL-2,6-diaminoheptanedioate <=> LL-2,6-Diaminoheptanedioate. N-Succinyl-LL-2,6-diaminoheptanedioate + H2O <=> Succinate + LL-2,6-Diaminoheptanedioate (R02734, EC 3.5.1.18). Catalysed by succinyl-diaminopimelate desuccinylase: LI64_15350.
- LL-2,6-Diaminoheptanedioate <=> meso-2,6-Diaminoheptanedioate (R02735, EC 5.1.1.7). Catalysed by diaminopimelate epimerase: dapF (LI64_01010).
- meso-2,6-Diaminoheptanedioate <=> L-Lysine. meso-2,6-Diaminoheptanedioate <=> L-Lysine + CO2 (R00451, EC 4.1.1.20). Catalysed by diaminopimelate decarboxylase: LI64_17120.
- L-Fucose <=> L-Fuculose (R03163, EC 5.3.1.25, 5.3.1.3). Catalysed by L-fucose/D-arabinose isomerase: fucI (LI64_05055).
- L-Fuculose <=> L-Fuculose 1-phosphate. ATP + L-Fuculose <=> ADP + L-Fuculose 1-phosphate (R03241, EC 2.7.1.51). Catalysed by L-fuculokinase: LI64_05060.
- L-Fuculose 1-phosphate <=> (S)-Lactaldehyde + Glycerone phosphate. L-Fuculose 1-phosphate <=> Glycerone phosphate + (S)-Lactaldehyde (R02262, EC 4.1.2.17). Catalysed by L-fuculose-phosphate aldolase: LI64_05025.
- D-Fructose <=> D-Fructose 1-phosphate. Protein N(pi)-phospho-L-histidine + D-Fructose <=> Protein histidine + D-Fructose 1-phosphate (R03232, EC 2.7.1.202). Catalysed by fructose PTS system EIIBC or EIIC component: LI64_02615, LI64_14400.
- Geraniol <=> Geranial. Geraniol + NADP+ <=> Geranial + NADPH + H+ (R03581, EC 1.1.1.183). Catalysed by alcohol/geraniol dehydrogenase (NADP+): LI64_19245.
- 7-Methyl-3-oxo-6-octenoyl-CoA <=> 5-Methylhex-4-enoyl-CoA + Acetyl-CoA. 7-Methyl-3-oxo-6-octenoyl-CoA + CoA <=> 5-Methylhex-4-enoyl-CoA + Acetyl-CoA (R08091, EC 2.3.1.16). Catalysed by acetyl-CoA acyltransferase: fadI, fadA.
- (2E)-5-Methylhexa-2,4-dienoyl-CoA <=> 3-Hydroxy-5-methylhex-4-enoyl-CoA. (2E)-5-Methylhexa-2,4-dienoyl-CoA + H2O <=> 3-Hydroxy-5-methylhex-4-enoyl-CoA (R08093, EC 4.2.1.17). Catalysed by enoyl-CoA hydratase: LI64_10415; 3-hydroxyacyl-CoA dehydrogenase / enoyl-CoA hydratase / 3-hydroxybutyryl-CoA epimerase: fadJ; 3-hydroxyacyl-CoA dehydrogenase / enoyl-CoA hydratase / 3-hydroxybutyryl-CoA epimerase / enoyl-CoA isomerase: fadB.
- 3-Hydroxy-5-methylhex-4-enoyl-CoA <=> 5-Methyl-3-oxo-4-hexenoyl-CoA. 3-Hydroxy-5-methylhex-4-enoyl-CoA + NAD+ <=> 5-Methyl-3-oxo-4-hexenoyl-CoA + NADH + H+ (R08094, EC 1.1.1.35). Catalysed by 3-hydroxyacyl-CoA dehydrogenase / enoyl-CoA hydratase / 3-hydroxybutyryl-CoA epimerase: fadJ; 3-hydroxyacyl-CoA dehydrogenase / enoyl-CoA hydratase / 3-hydroxybutyryl-CoA epimerase / enoyl-CoA isomerase: fadB.
- 5-Methyl-3-oxo-4-hexenoyl-CoA <=> 3-Methylcrotonyl-CoA. 5-Methyl-3-oxo-4-hexenoyl-CoA + CoA <=> 3-Methylcrotonyl-CoA + Acetyl-CoA (R08095, EC 2.3.1.16). Catalysed by acetyl-CoA acyltransferase: fadI, fadA.
- O-Phospho-L-serine <=> 3-Phosphonooxypyruvate. O-Phospho-L-serine + 2-Oxoglutarate <=> 3-Phosphonooxypyruvate + L-Glutamate (R04173, EC 2.6.1.52). Catalysed by phosphoserine aminotransferase: LI64_07810.
- 2,3,4,5-Tetrahydrodipicolinate <=> (2S,4S)-4-Hydroxy-2,3,4,5-tetrahydrodipicolinate. 2,3,4,5-Tetrahydrodipicolinate + NAD+ + H2O <=> (2S,4S)-4-Hydroxy-2,3,4,5-tetrahydrodipicolinate + NADH + H+ (R04198, EC 1.17.1.8). Catalysed by 4-hydroxy-tetrahydrodipicolinate reductase: LI64_03510.
- 2,3,4,5-Tetrahydrodipicolinate <=> (2S,4S)-4-Hydroxy-2,3,4,5-tetrahydrodipicolinate. 2,3,4,5-Tetrahydrodipicolinate + NADP+ + H2O <=> (2S,4S)-4-Hydroxy-2,3,4,5-tetrahydrodipicolinate + NADPH + H+ (R04199, EC 1.17.1.8). Catalysed by 4-hydroxy-tetrahydrodipicolinate reductase: LI64_03510.
- Protoanemonin <=> cis-Acetylacrylate. Protoanemonin + H2O <=> cis-Acetylacrylate (R05510, EC 3.1.1.45). Catalysed by carboxymethylenebutenolidase: LI64_01135.
- 2,3,4,5-Tetrahydrodipicolinate <=> N-Succinyl-2-L-amino-6-oxoheptanedioate. Succinyl-CoA + 2,3,4,5-Tetrahydrodipicolinate + H2O <=> CoA + N-Succinyl-2-L-amino-6-oxoheptanedioate (R04365, EC 2.3.1.117). Catalysed by 2,3,4,5-tetrahydropyridine-2,6-dicarboxylate N-succinyltransferase: dapD (LI64_04230).
- N-Succinyl-LL-2,6-diaminoheptanedioate <=> N-Succinyl-2-L-amino-6-oxoheptanedioate. N-Succinyl-LL-2,6-diaminoheptanedioate + 2-Oxoglutarate <=> N-Succinyl-2-L-amino-6-oxoheptanedioate + L-Glutamate (R04475, EC 2.6.1.17). Catalysed by acetylornithine/N-succinyldiaminopimelate aminotransferase: argD (LI64_19920).
- cis-4-Carboxymethylenebut-2-en-4-olide <=> 2-Maleylacetate. cis-4-Carboxymethylenebut-2-en-4-olide + H2O <=> 2-Maleylacetate (R03893, EC 3.1.1.45). Catalysed by carboxymethylenebutenolidase: LI64_01135.
- Chloroacetaldehyde <=> Chloroacetic acid. Chloroacetaldehyde + NAD+ + H2O <=> Chloroacetic acid + NADH + H+ (R05286, EC 1.2.1.3). Catalysed by aldehyde dehydrogenase (NAD+): LI64_02915.
- trans-3-Chloro-2-propene-1-ol <=> trans-3-Chloroallyl aldehyde. trans-3-Chloro-2-propene-1-ol + NAD+ <=> trans-3-Chloroallyl aldehyde + NADH + H+ (R05233, EC 1.1.1.1). Catalysed by alcohol dehydrogenase: LI64_21505; S-(hydroxymethyl)glutathione dehydrogenase / alcohol dehydrogenase: LI64_11740, LI64_17920, LI64_23280; acetaldehyde dehydrogenase / alcohol dehydrogenase: LI64_12220; alcohol dehydrogenase, propanol-preferring: adhP.
- trans-3-Chloroallyl aldehyde <=> trans-3-Chloroacrylic acid. trans-3-Chloroallyl aldehyde + H2O <=> trans-3-Chloroacrylic acid + 2 H+ (R05237, EC 1.2.1.3). Catalysed by aldehyde dehydrogenase (NAD+): LI64_02915.
- cis-3-Chloro-2-propene-1-ol <=> cis-3-Chloroallyl aldehyde. cis-3-Chloro-2-propene-1-ol + NAD+ <=> cis-3-Chloroallyl aldehyde + NADH + H+ (R05234, EC 1.1.1.1). Catalysed by alcohol dehydrogenase: LI64_21505; S-(hydroxymethyl)glutathione dehydrogenase / alcohol dehydrogenase: LI64_11740, LI64_17920, LI64_23280; acetaldehyde dehydrogenase / alcohol dehydrogenase: LI64_12220; alcohol dehydrogenase, propanol-preferring: adhP.
- cis-3-Chloroallyl aldehyde <=> cis-3-Chloroacrylic acid. cis-3-Chloroallyl aldehyde + H2O <=> cis-3-Chloroacrylic acid + 2 H+ (R05238, EC 1.2.1.3). Catalysed by aldehyde dehydrogenase (NAD+): LI64_02915.
- Phenylacetaldehyde <=> Phenylacetic acid. Phenylacetaldehyde + NAD+ + H2O <=> Phenylacetic acid + NADH + H+ (R02536, EC 1.2.1.39). Catalysed by phenylacetaldehyde dehydrogenase: LI64_10370.
- Benzoylacetyl-CoA <=> Benzoyl-CoA. Benzoylacetyl-CoA + CoA <=> Benzoyl-CoA + Acetyl-CoA (R05506, EC 2.3.1.16). Catalysed by acetyl-CoA acyltransferase: fadI, fadA.
- Phenylpropanoate <=> cis-3-(Carboxy-ethyl)-3,5-cyclo-hexadiene-1,2-diol. Phenylpropanoate + Oxygen + NADH + H+ <=> cis-3-(Carboxy-ethyl)-3,5-cyclo-hexadiene-1,2-diol + NAD+ (R06782, EC 1.14.12.19). Catalysed by 3-phenylpropionate/trans-cinnamate dioxygenase ferredoxin reductase component: LI64_17560.
- cis-2-Chloro-4-carboxymethylenebut-2-en-1,4-olide <=> 2-Chloromaleylacetate. cis-2-Chloro-4-carboxymethylenebut-2-en-1,4-olide + H2O <=> 2-Chloromaleylacetate (R05511, EC 3.1.1.45). Catalysed by carboxymethylenebutenolidase: LI64_01135.
- trans-4-Carboxymethylenebut-2-en-4-olide <=> 2-Maleylacetate. trans-4-Carboxymethylenebut-2-en-4-olide + H2O <=> 2-Maleylacetate (R06838, EC 3.1.1.45). Catalysed by carboxymethylenebutenolidase: LI64_01135.
- D-Mannonate <=> 2-Dehydro-3-deoxy-D-gluconate. D-Mannonate <=> 2-Dehydro-3-deoxy-D-gluconate + H2O (R05606, EC 4.2.1.8). Catalysed by mannonate dehydratase: LI64_14435; mannonate dehydratase: LI64_10235.
- 2,5-Dichloro-carboxymethylenebut-2-en-4-olide <=> 2,5-Dichloro-4-oxohex-2-enedioate. 2,5-Dichloro-carboxymethylenebut-2-en-4-olide + H2O <=> 2,5-Dichloro-4-oxohex-2-enedioate (R06835, EC 3.1.1.45). Catalysed by carboxymethylenebutenolidase: LI64_01135.
- 1-Hydroxymethylnaphthalene <=> 1-Naphthaldehyde. 1-Hydroxymethylnaphthalene + NAD+ <=> 1-Naphthaldehyde + NADH + H+ (R06917, EC 1.1.1.1). Catalysed by alcohol dehydrogenase: LI64_21505; S-(hydroxymethyl)glutathione dehydrogenase / alcohol dehydrogenase: LI64_11740, LI64_17920, LI64_23280; acetaldehyde dehydrogenase / alcohol dehydrogenase: LI64_12220; alcohol dehydrogenase, propanol-preferring: adhP.
- (2-Naphthyl)methanol <=> 2-Naphthaldehyde. (2-Naphthyl)methanol + NAD+ <=> 2-Naphthaldehyde + NADH + H+ (R06927, EC 1.1.1.1). Catalysed by alcohol dehydrogenase: LI64_21505; S-(hydroxymethyl)glutathione dehydrogenase / alcohol dehydrogenase: LI64_11740, LI64_17920, LI64_23280; acetaldehyde dehydrogenase / alcohol dehydrogenase: LI64_12220; alcohol dehydrogenase, propanol-preferring: adhP.
- Trinitrotoluene <=> 4-Hydroxylamino-2,6-dinitrotoluene. Trinitrotoluene + 2 NADPH + 2 H+ <=> 4-Hydroxylamino-2,6-dinitrotoluene + 2 NADP+ + H2O (R08014, EC 1.-.-.-). Catalysed by nitroreductase: LI64_07445; nitroreductase / dihydropteridine reductase: LI64_05955; N-ethylmaleimide reductase: LI64_04640, LI64_09620.
- Trinitrotoluene <=> 4-Hydroxylamino-2,6-dinitrotoluene. Trinitrotoluene + 2 NADH + 2 H+ <=> 4-Hydroxylamino-2,6-dinitrotoluene + 2 NAD+ + H2O (R08017, EC 1.-.-.-). Catalysed by nitroreductase: LI64_07445; nitroreductase / dihydropteridine reductase: LI64_05955; N-ethylmaleimide reductase: LI64_04640, LI64_09620.
- Trinitrotoluene <=> 2-Hydroxylamino-4,6-dinitrotoluene. Trinitrotoluene + 2 NADH + 2 H+ <=> 2-Hydroxylamino-4,6-dinitrotoluene + 2 NAD+ + H2O (R08042, EC 1.-.-.-). Catalysed by nitroreductase: LI64_07445; nitroreductase / dihydropteridine reductase: LI64_05955; N-ethylmaleimide reductase: LI64_04640, LI64_09620.
- Nerol <=> cis-Citral. Nerol + NADP+ <=> cis-Citral + NADPH + H+ (R08083, EC 1.1.1.183). Catalysed by alcohol/geraniol dehydrogenase (NADP+): LI64_19245.
- 5-Fluoromuconolactone <=> 2-Maleylacetate. 5-Fluoromuconolactone + H2O <=> 2-Maleylacetate + Hydrofluoric acid (R08120, EC 3.1.1.45). Catalysed by carboxymethylenebutenolidase: LI64_01135.
- 4-Fluoromuconolactone <=> 2-Maleylacetate. 4-Fluoromuconolactone + H2O <=> 2-Maleylacetate + Hydrofluoric acid (R08121, EC 3.1.1.45). Catalysed by carboxymethylenebutenolidase: LI64_01135.
- 2,3,5-Trichlorodienelactone <=> 2,3,5-Trichloromaleylacetate. 2,3,5-Trichlorodienelactone + H2O <=> 2,3,5-Trichloromaleylacetate (R09136, EC 3.1.1.45). Catalysed by carboxymethylenebutenolidase: LI64_01135.
- 3-Chloro-2-methyldienelactone <=> 3-Chloro-2-methylmaleylacetate. 3-Chloro-2-methyldienelactone + H2O <=> 3-Chloro-2-methylmaleylacetate (R09220, EC 3.1.1.45). Catalysed by carboxymethylenebutenolidase: LI64_01135.
- 2-Chloro-5-methyl-cis-dienelactone <=> 2-Chloro-5-methylmaleylacetate. 2-Chloro-5-methyl-cis-dienelactone + H2O <=> 2-Chloro-5-methylmaleylacetate (R09222, EC 3.1.1.45). Catalysed by carboxymethylenebutenolidase: LI64_01135.
- Gallate <=> 1,2,3-Trihydroxybenzene. Gallate <=> 1,2,3-Trihydroxybenzene + CO2 (R03247, EC 4.1.1.59). Catalysed by gallate decarboxylase subunit C: LI64_11170.
- Methanesulfonic acid <=> Sulfite. Methanesulfonic acid + Reduced FMN + Oxygen <=> FMN + Sulfite + H2O + Formaldehyde (R10206, EC 1.14.14.34, 1.14.14.5). Catalysed by FMN reductase: LI64_07955; alkanesulfonate monooxygenase: LI64_07945.
- 2-Amino-2-deoxy-D-gluconate <=> D-Glucosaminate-6-phosphate. 2-Amino-2-deoxy-D-gluconate + Protein N(pi)-phospho-L-histidine <=> D-Glucosaminate-6-phosphate + Protein histidine (R10407, EC 2.7.1.203). Catalysed by D-glucosaminate PTS system EIID component: LI64_03480.
- 3,24-Dioxocholest-4-en-26-oyl-CoA <=> 3-Oxochol-4-en-24-oyl-CoA. 3,24-Dioxocholest-4-en-26-oyl-CoA + CoA <=> 3-Oxochol-4-en-24-oyl-CoA + Propanoyl-CoA (R13467, EC 2.3.1.16). Catalysed by acetyl-CoA acyltransferase: fadI, fadA.
- 3,22-Dioxochol-4-en-24-oyl-CoA <=> 3-Oxopregnene-20-carboxyl-CoA. 3,22-Dioxochol-4-en-24-oyl-CoA + CoA <=> 3-Oxopregnene-20-carboxyl-CoA + Acetyl-CoA (R13471, EC 2.3.1.16). Catalysed by acetyl-CoA acyltransferase: fadI, fadA.
- 3-[(3aS,4S,5R,7aS)-5-Hydroxy-7a-methyl-1-oxooctahydro-1H-inden-4-yl]-3-oxopropanoyl-CoA <=> (3aS,4S,5R,7aS)-5-Hydroxy-7a-methyl-1-oxooctahydro-1H-indene-4-carboxyl-CoA + Acetyl-CoA. 3-[(3aS,4S,5R,7aS)-5-Hydroxy-7a-methyl-1-oxooctahydro-1H-inden-4-yl]-3-oxopropanoyl-CoA + CoA <=> (3aS,4S,5R,7aS)-5-Hydroxy-7a-methyl-1-oxooctahydro-1H-indene-4-carboxyl-CoA + Acetyl-CoA (R13479, EC 2.3.1.16). Catalysed by acetyl-CoA acyltransferase: fadI, fadA.
- 9-Carboxy-6-methyl-3,7-dioxononanoyl-CoA <=> 7-Carboxy-4-methyl-5-oxoheptanoyl-CoA. 9-Carboxy-6-methyl-3,7-dioxononanoyl-CoA + CoA <=> 7-Carboxy-4-methyl-5-oxoheptanoyl-CoA + Acetyl-CoA (R13483, EC 2.3.1.16). Catalysed by acetyl-CoA acyltransferase: fadI, fadA.

Other genes on the map:
- LI64_17175: 5-keto-4-deoxyuronate isomerase [K01815; EC 5.3.1.17]
- LI64_05065: fucose isomerase [K02431; EC 5.1.3.29]
- LI64_15735: 2Fe-2S ferredoxin [K04755]
- LI64_17135: cupin [K26933; EC 4.2.99.25]

Modules complete in this genome:
- Formaldehyde assimilation, ribulose monophosphate pathway (M00345)
- Pentose phosphate pathway (Pentose phosphate cycle) (M00004)
- Pentose phosphate pathway, oxidative phase, glucose-6P => ribulose-5P (M00006)
- Pentose phosphate pathway, non-oxidative phase, fructose-6P => ribose-5P (M00007)
- Entner-Doudoroff pathway, glucose-6P => glyceraldehyde-3P + pyruvate (M00008)
- Assimilatory sulfate reduction, sulfate => H2S (M00176)
- Homoprotocatechuate degradation, homoprotocatechuate => 2-oxohept-3-enedioate (M00533)
- Ascorbate degradation, ascorbate => D-xylulose-5P (M00550)
- Assimilatory nitrate reduction, nitrate => ammonia (M00531)
- Dissimilatory nitrate reduction, nitrate => ammonia (M00530)
- Galacturonate degradation, bacteria, galacturonate => pyruvate + glyceraldehyde-3P (M00631)
- Phosphate acetyltransferase-acetate kinase pathway, acetyl-CoA => acetate (M00579)
- Pentose phosphate pathway, archaea, fructose-6P => ribose-5P (M00580)
- CAM (Crassulacean acid metabolism), dark (M00168)
- Phenylacetate degradation, phenylaxetate => acetyl-CoA/succinyl-CoA (M00878)
